One subsystem of EMBL GEMs Clostridium bolteae 90A9, a genome-scale metabolic model of Clostridium bolteae 90A9: 120 reactions and 151 genes.
The model file names no subsystems; reactions are grouped by the subsystem or pathway that their identifiers have in BiGG, VMH, KEGG or MetaCyc, so a group may be only a fragment of its pathway.

1. 2hh24dd hydratase
   H2O + 2-Hydroxyhepta-2-4-dienedioate => 2,4-Dihydroxyhept-2-enedioate  (cytosol)
   Genes: HMPREF1085_RS01610

2. 2,4-dihydroxyhept-2-ene-1,7-dioic acid aldolase, EC 4.1.2.52
   2,4-Dihydroxyhept-2-enedioate => Pyruvate + Succinic semialdehyde  (cytosol)
   Genes: HMPREF1085_RS04110 or (HMPREF1085_RS04110 and HMPREF1085_RS28970)

3. Methylisocitrate lyase, EC 4.1.3.30
   Methylisocitrate <=> Pyruvate + Succinate  (cytosol)

4. 5-dehydro-D-gluconate reductase, EC 1.1.1.69
   5-Dehydro-D-gluconate + H+ + Nicotinamide adenine dinucleotide phosphate - reduced <=> D-Gluconate + Nicotinamide adenine dinucleotide phosphate  (cytosol)
   Genes: HMPREF1085_RS12640

5. N-acetylmuramate 6-phosphate hydrolase, EC 4.2.1.126
   N-acetylmuramate 6-phosphate + H2O => N-Acetyl-D-glucosamine 6-phosphate + D-Lactate  (cytosol)
   Genes: murQ

6. N-acetylglucosamine-6-phosphate deacetylase, EC 3.5.1.25
   N-Acetyl-D-glucosamine 6-phosphate + H2O => Acetate + D-Glucosamine 6-phosphate  (cytosol)
   Genes: nagA

7. Glucosamine-6-phosphate deaminase, EC 3.5.99.6
   D-Glucosamine 6-phosphate + H2O => D-Fructose 6-phosphate + Ammonium  (cytosol)
   Genes: nagB or HMPREF1085_RS21815

8. D-fructose 6-phosphate phosphatase
   D-Fructose 6-phosphate + H2O => D-Fructose + Phosphate  (cytosol)
   Genes: HMPREF1085_RS12200

9. Hexokinase (D-fructose:ATP), EC 2.7.1.4
   ATP + D-Fructose => ADP + D-Fructose 6-phosphate + H+  (cytosol)
   Genes: HMPREF1085_RS01265 or HMPREF1085_RS05205 or HMPREF1085_RS09650 or HMPREF1085_RS14100

10. Mannose-6-phosphate isomerase, EC 5.3.1.8
   D-Mannose 6-phosphate <=> D-Fructose 6-phosphate  (cytosol)
   Genes: HMPREF1085_RS11940 or HMPREF1085_RS23825 or HMPREF1085_RS28705

11. Xylose isomerase, EC 5.3.1.5
   D-Glucose <=> D-Fructose  (cytosol)
   Genes: HMPREF1085_RS09655

12. N-acetylmannosamine 6-phosphate epimerase, EC 5.1.3.9
   N-Acetyl-D-mannosamine 6-phosphate <=> N-Acetyl-D-glucosamine 6-phosphate  (cytosol)
   Genes: HMPREF1085_RS23560 or HMPREF1085_RS24380

13. N-Acetylneuraminate lyase, EC 4.1.3.3
   N-Acetylneuraminate => N-Acetyl-D-mannosamine + Pyruvate  (cytosol)
   Genes: HMPREF1085_RS03945

14. N-acetyl-D-mannosamine kinase, EC 2.7.1.60
   N-Acetyl-D-mannosamine + ATP => N-Acetyl-D-mannosamine 6-phosphate + ADP + H+  (cytosol)
   Genes: hprK

15. Adenosine hydrolase, EC 3.2.2.8
   Adenosine + H2O => Adenine + D-Ribose  (cytosol)
   Genes: HMPREF1085_RS17970

16. Ribokinase, EC 2.7.1.15
   ATP + D-Ribose => ADP + H+ + Alpha-D-Ribose 5-phosphate  (cytosol)
   Genes: rbsK or HMPREF1085_RS12675 or HMPREF1085_RS19650 or rbsK

17. Phosphopentomutase, EC 5.4.2, 5.4.2.2, 5.4.2.7
   Alpha-D-Ribose 1-phosphate <=> Alpha-D-Ribose 5-phosphate  (cytosol)
   Genes: HMPREF1085_RS21095 or HMPREF1085_RS26880

18. Ribose 5-phosphate phosphatase
   H2O + Alpha-D-Ribose 5-phosphate => Phosphate + D-Ribose  (cytosol)
   Genes: HMPREF1085_RS12200

19. Alcohol dehydrogenase (methanol), EC 1.1.1.244
   Methanol + Nicotinamide adenine dinucleotide <=> Formaldehyde + H+ + Nicotinamide adenine dinucleotide - reduced  (cytosol)
   Genes: HMPREF1085_RS26640

20. Alcohol dehydrogenase (glycerol), EC 1.1.1.72
   D-Glyceraldehyde + H+ + Nicotinamide adenine dinucleotide - reduced <=> Glycerol + Nicotinamide adenine dinucleotide  (cytosol)
   Genes: HMPREF1085_RS26640

21. Glycerol dehydrogenase, EC 1.1.1.6
   Glycerol + Nicotinamide adenine dinucleotide => Dihydroxyacetone + H+ + Nicotinamide adenine dinucleotide - reduced  (cytosol)
   Genes: HMPREF1085_RS22250

22. Dihydroxyacetone phosphotransferase, EC 2.7.1.121
   Dihydroxyacetone + Phosphoenolpyruvate => Dihydroxyacetone phosphate + Pyruvate  (cytosol)
   Genes: dhaM and dhaK and dhaL and ptsP and HMPREF1085_RS18960

23. L-fuculose 1-phosphate aldolase, EC 4.1.2.17
   L-Fuculose 1-phosphate <=> Dihydroxyacetone phosphate + L-Lactaldehyde  (cytosol)
   Genes: HMPREF1085_RS18790 or HMPREF1085_RS03215 or HMPREF1085_RS15275 or HMPREF1085_RS18565 or HMPREF1085_RS21590

24. Glycerol-3-phosphate dehydrogenase (NADP), EC 1.1.1.94
   Glycerol 3-phosphate + Nicotinamide adenine dinucleotide phosphate <=> Dihydroxyacetone phosphate + H+ + Nicotinamide adenine dinucleotide phosphate - reduced  (cytosol)
   Genes: HMPREF1085_RS05065

25. Rhamnulose-1-phosphate aldolase, EC 4.1.2.19
   L-Rhamnulose 1-phosphate <=> Dihydroxyacetone phosphate + L-Lactaldehyde  (cytosol)
   Genes: rhaD

26. Tagatose-bisphosphate aldolase, EC 4.1.2.40
   D-Tagatose 1,6-biphosphate <=> Dihydroxyacetone phosphate + Glyceraldehyde 3-phosphate  (cytosol)

27. Lactaldehyde dehydrogenase, EC 1.2.1.22
   H2O + L-Lactaldehyde + Nicotinamide adenine dinucleotide => 2 H+ + L-Lactate + Nicotinamide adenine dinucleotide - reduced  (cytosol)
   Genes: HMPREF1085_RS23020

28. Lacaldehyde reductase (S-propane-1,2-diol forming), EC 1.1.1.77
   H+ + L-Lactaldehyde + Nicotinamide adenine dinucleotide - reduced <=> (S)-Propane-1,2-diol + Nicotinamide adenine dinucleotide  (cytosol)
   Genes: fucO or HMPREF1085_RS26640

29. Glycerol kinase, EC 2.7.1.30
   ATP + Glycerol => ADP + Glycerol 3-phosphate + H+  (cytosol)
   Genes: glpK or HMPREF1085_RS27280

30. Glycerol-3-phosphatase, EC 3.1.3.21
   Glycerol 3-phosphate + H2O => Glycerol + Phosphate  (cytosol)
   Genes: HMPREF1085_RS12200

31. Alcohol dehydrogenase (butanol), EC 1.1.1, 1.1.1.-
   Nicotinamide adenine dinucleotide + Butanol <=> Butanal + H+ + Nicotinamide adenine dinucleotide - reduced  (cytosol)
   Genes: adhE or HMPREF1085_RS26640

32. Aldehyde dehydrogenase (propanal, NADP)
   H2O + Nicotinamide adenine dinucleotide phosphate + Propanal => 2 H+ + Nicotinamide adenine dinucleotide phosphate - reduced + Propionate (n-C3:0)  (cytosol)
   Genes: HMPREF1085_RS23020

33. Acetate-CoA ligase (ADP-forming), EC 6.2.1.13
   ATP + Coenzyme A + Propionate (n-C3:0) => ADP + Phosphate + Propanoyl-CoA  (cytosol)

34. 2-methylcitrate synthase, EC 2.3.3.5
   H2O + Oxaloacetate + Propanoyl-CoA => 2-Methylcitrate + Coenzyme A + H+  (cytosol)
   Genes: HMPREF1085_RS06170 or HMPREF1085_RS08155

35. 2-methylcitrate dehydratase, EC 4.2.1.79
   2-Methylcitrate => Cis-2-Methylaconitate + H2O  (cytosol)

36. 2-methylisocitrate dehydratase, EC 4.2.1.99
   Cis-2-Methylaconitate + H2O <=> Methylisocitrate  (cytosol)
   Genes: HMPREF1085_RS08160

37. Pyruvate synthase
   2-Oxobutanoate + Coenzyme A + Ferredoxin (oxidized form 4:2) <=> CO2 + H+ + Propanoyl-CoA + Ferredoxin (reduced form 4:2)  (cytosol)

38. 3-methyl-2-oxopentanoate dehydrogenase (ferredoxin)
   (S)-3-Methyl-2-oxopentanoate + Coenzyme A + Ferredoxin (oxidized form 4:2) <=> CO2 + H+ + 2-Methylbutanoyl-CoA + Ferredoxin (reduced form 4:2)  (cytosol)

39. Phosphate acetyltransferase, EC 2.3.1.8
   Phosphate + Propanoyl-CoA => Coenzyme A + Propanoyl phosphate  (cytosol)
   Genes: pta

40. Propionate kinase, EC 2.7.2.15
   ADP + Propanoyl phosphate <=> ATP + Propionate (n-C3:0)  (cytosol)
   Genes: HMPREF1085_RS06460

41. Allantoate amidohydrolase, EC 3.5.3.9
   Allantoate + 2 H+ + 2 H2O => CO2 + 2 Ammonium + (-)-Ureidoglycolate  (cytosol)
   Genes: HMPREF1085_RS07810 or HMPREF1085_RS07820 or HMPREF1085_RS25435

42. Ureidoglycolate dehydrogenase, EC 1.1.1.350
   Nicotinamide adenine dinucleotide + (-)-Ureidoglycolate => H+ + Nicotinamide adenine dinucleotide - reduced + Oxalureate  (cytosol)
   Genes: allD

43. Altronate hydrolase, EC 4.2.1.7
   D-Altronate => 2-Dehydro-3-deoxy-D-gluconate + H2O  (cytosol)
   Genes: HMPREF1085_RS24805 or WP_038280753.1

44. 2-dehydro-3-deoxygluconokinase, EC 2.7.1.45
   2-Dehydro-3-deoxy-D-gluconate + ATP => 2-Dehydro-3-deoxy-D-gluconate 6-phosphate + ADP + H+  (cytosol)
   Genes: HMPREF1085_RS08270

45. L-fucose isomerase, EC 5.3.1.3
   D Arabinose <=> D-Ribulose  (cytosol)
   Genes: WP_024725597.1

46. L-arabinose isomerase, EC 5.3.1.4
   L-Arabinose <=> L-Ribulose  (cytosol)
   Genes: araA

47. L-ribulokinase (L-ribulose), EC 2.7.1.16
   ATP + L-Ribulose => ADP + H+ + L-Ribulose 5-phosphate  (cytosol)
   Genes: HMPREF1085_RS10680 or xylB

48. L-ribulose-phosphate 4-epimerase, EC 5.1.3.4
   L-Ribulose 5-phosphate <=> D-Xylulose 5-phosphate  (cytosol)
   Genes: HMPREF1085_RS10675 or HMPREF1085_RS16105 or HMPREF1085_RS17845 or HMPREF1085_RS18565

49. Arginine deiminase, EC 3.5.3.6
   L-Arginine + H2O => L-Citrulline + Ammonium  (cytosol)
   Genes: HMPREF1085_RS21325

50. 3,5-cyclic-nucleotide phosphodiesterase
   H2O + Cyclic diguanosine monophosphate => H+ + 5-Phosphoguanylyl(3->5)guanosine  (cytosol)
   Genes: HMPREF1085_RS00735 or HMPREF1085_RS08175 or HMPREF1085_RS08310 or HMPREF1085_RS09380 or HMPREF1085_RS10750 or HMPREF1085_RS14030 or HMPREF1085_RS24720 or HMPREF1085_RS27910

51. Cytidine hydrolase, EC 3.2.2.8
   Cytidine + H2O => Cytosine + D-Ribose  (cytosol)
   Genes: HMPREF1085_RS17970 or HMPREF1085_RS19400 or HMPREF1085_RS21300

52. Diacetylchitobiose-6-phosphate hydrolase
   Diacetylchitobiose-6-phosphate + H2O => N-Acetyl-D-glucosamine + N-Acetyl-D-glucosamine 6-phosphate  (cytosol)

53. Deoxyribokinase, EC 2.7.1.15
   ATP + Deoxyribose => 2-Deoxy-D-ribose 5-phosphate + ADP + H+  (cytosol)
   Genes: rbsK or HMPREF1085_RS12675 or rbsK

54. Deoxyribose-phosphate aldolase, EC 4.1.2.4
   2-Deoxy-D-ribose 5-phosphate => Acetaldehyde + Glyceraldehyde 3-phosphate  (cytosol)
   Genes: deoC or deoC or deoC

55. Aldehyde dehydrogenase (acetaldehyde, NAD), EC 1.2.1.5
   Acetaldehyde + H2O + Nicotinamide adenine dinucleotide => Acetate + 2 H+ + Nicotinamide adenine dinucleotide - reduced  (cytosol)
   Genes: HMPREF1085_RS23020

56. Aldehyde dehydrogenase (acetaldehyde, NADP), EC 1.2.1.5
   Acetaldehyde + H2O + Nicotinamide adenine dinucleotide phosphate => Acetate + 2 H+ + Nicotinamide adenine dinucleotide phosphate - reduced  (cytosol)
   Genes: HMPREF1085_RS23020

57. Phosphopentomutase 2 (deoxyribose), EC 5.4.2.7
   2-Deoxy-D-ribose 1-phosphate <=> 2-Deoxy-D-ribose 5-phosphate  (cytosol)
   Genes: HMPREF1085_RS26880

58. L-fucose isomerase, EC 5.3.1.3
   L-Fucose <=> L-fuculose  (cytosol)
   Genes: WP_002574354.1

59. L-fuculokinase, EC 2.7.1.51
   ATP + L-fuculose => ADP + L-Fuculose 1-phosphate + H+  (cytosol)

60. Beta-fructofuranosidase, EC 3.2.1.26
   H2O + Sucrose 6-phosphate => D-Fructose + D-Glucose 6-phosphate  (cytosol)
   Genes: HMPREF1085_RS04285 or HMPREF1085_RS07980

61. Fructoselysine phosphate deglycase
   Fructoselysine Phosphate + H2O <=> D-Glucose 6-phosphate + L-Lysine  (cytosol)
   Genes: HMPREF1085_RS23130

62. Phosphoglucomutase, EC 5.4.2.5
   D-Glucose 1-phosphate <=> D-Glucose 6-phosphate  (cytosol)
   Genes: HMPREF1085_RS05320 or gpmI or HMPREF1085_RS15000 or HMPREF1085_RS21095 or glmM

63. Formyl-CoA Transferase, EC 2.8.3.16
   Formyl-CoA + Oxalate <=> Formate + Oxalyl-CoA  (cytosol)
   Genes: HMPREF1085_RS14355

64. Fructose-1-phosphate kinase, EC 2.7.1.56
   ATP + D-Fructose 1-phosphate => ADP + D-Fructose 1,6-bisphosphate + H+  (cytosol)
   Genes: pfkB

65. Fructoselysine 3-epimerase
   Psicoselysine <=> Fructoselysine  (cytosol)
   Genes: HMPREF1085_RS23185

66. Fructoselysine Kinase
   ATP + Fructoselysine => ADP + Fructoselysine Phosphate + H+  (cytosol)
   Genes: HMPREF1085_RS15015 or HMPREF1085_RS23190

67. A-galactosidase (melibiose), EC 3.2.1.22
   H2O + Melibiose => D-Galactose + D-Glucose  (cytosol)
   Genes: HMPREF1085_RS07420 or HMPREF1085_RS10540 or HMPREF1085_RS19930 or HMPREF1085_RS21450 or HMPREF1085_RS21780 or HMPREF1085_RS22070

68. Galactokinase, EC 2.7.1.6
   ATP + D-Galactose <=> ADP + Alpha-D-Galactose 1-phosphate + H+  (cytosol)
   Genes: HMPREF1085_RS08655

69. Glucarate dehydratase, EC 4.2.1.40
   D-Glucarate => 5-Dehydro-4-deoxy-D-glucarate + H2O  (cytosol)
   Genes: HMPREF1085_RS10085

70. 5-dehydro-4-deoxyglucarate aldolase, EC 4.1.2.20
   5-Dehydro-4-deoxy-D-glucarate => 2-Hydroxy-3-oxopropanoate + Pyruvate  (cytosol)
   Genes: HMPREF1085_RS04110

71. Hydroxypyruvate isomerase, EC 5.3.1.22
   Hydroxypyruvate <=> 2-Hydroxy-3-oxopropanoate  (cytosol)
   Genes: HMPREF1085_RS13255 or WP_002577097.1

72. Tartronate semialdehyde reductase, EC 1.1.1.60
   2-Hydroxy-3-oxopropanoate + H+ + Nicotinamide adenine dinucleotide - reduced <=> (R)-Glycerate + Nicotinamide adenine dinucleotide  (cytosol)
   Genes: HMPREF1085_RS13190 or garR

73. Galactitol-1-phosphate dehydrogenase, EC 1.1.1.251, 1.1.1.
   Galactitol 1-phosphate + Nicotinamide adenine dinucleotide <=> H+ + Nicotinamide adenine dinucleotide - reduced + D-Tagatose 6-phosphate  (cytosol)
   Genes: HMPREF1085_RS15945

74. Phosphofructokinase, EC 2.7.1.56
   ATP + D-Tagatose 6-phosphate => ADP + H+ + D-Tagatose 1,6-biphosphate  (cytosol)
   Genes: pfkA or HMPREF1085_RS15930

75. Glucuronate isomerase (D-glucuronate), EC 5.3.1.12
   D-Glucuronate <=> D-Fructuronate  (cytosol)
   Genes: uxaC

76. Mannonate oxidoreductase, EC 1.1.1.57
   D-Mannonate + Nicotinamide adenine dinucleotide <=> D-Fructuronate + H+ + Nicotinamide adenine dinucleotide - reduced  (cytosol)
   Genes: HMPREF1085_RS07960

77. Glucuronate isomerase (D-galacturonate), EC 5.3.1.12
   D-Galacturonate <=> D-Tagaturonate  (cytosol)
   Genes: uxaC

78. Tagaturonate reductase, EC 1.1.1.58
   D-Altronate + Nicotinamide adenine dinucleotide <=> H+ + Nicotinamide adenine dinucleotide - reduced + D-Tagaturonate  (cytosol)
   Genes: HMPREF1085_RS17470

79. 3-hydroxyadipyl-CoA dehydrogenase (NAD+), EC 1.1.1.35
   (3S)-3-Hydroxyadipyl-CoA + Nicotinamide adenine dinucleotide <=> H+ + Nicotinamide adenine dinucleotide - reduced + 3-Oxoadipyl-CoA  (cytosol)
   Genes: HMPREF1085_RS00025

80. Hydroxypyruvate reductase (NADH), EC 1.1.1.81
   H+ + Hydroxypyruvate + Nicotinamide adenine dinucleotide - reduced => (R)-Glycerate + Nicotinamide adenine dinucleotide  (cytosol)
   Genes: HMPREF1085_RS25415 or HMPREF1085_RS04525 or HMPREF1085_RS09485 or HMPREF1085_RS19020

81. Hydroxypyruvate reductase (NADPH), EC 1.1.1.81
   H+ + Hydroxypyruvate + Nicotinamide adenine dinucleotide phosphate - reduced => (R)-Glycerate + Nicotinamide adenine dinucleotide phosphate  (cytosol)
   Genes: HMPREF1085_RS04525

82. Ketoinositol reductase
   Myo-Inositol + Nicotinamide adenine dinucleotide phosphate <=> H+ + Nicotinamide adenine dinucleotide phosphate - reduced + 2-Inosose  (cytosol)
   Genes: HMPREF1085_RS23540

83. B-galactosidase, EC 3.2.1.23
   H2O + Lactose => D-Galactose + D-Glucose  (cytosol)
   Genes: HMPREF1085_RS01685 or WP_002574809.1

84. B-galactosidase, EC 3.2.1.23
   H2O + Lactose => D-Galactose + D-Glucose  (periplasm)
   Genes: WP_002574809.1 or HMPREF1085_RS25860

85. Lyxose isomerase, EC 5.3.1.-
   L-Lyxose => L-Xylulose  (cytosol)
   Genes: HMPREF1085_RS09030

86. L-xylulokinase, EC 2.7.1.53
   ATP + L-Xylulose => ADP + H+ + L-Xylulose 5-phosphate  (cytosol)

87. L-xylulose 5-phosphate 3-epimerase, EC 5.1.3.22
   L-Xylulose 5-phosphate => L-Ribulose 5-phosphate  (cytosol)
   Genes: HMPREF1085_RS10675

88. Malate decarboxylating oxidoreductase (decarboxylating), EC 1.1.1.83
   D-Malate + Nicotinamide adenine dinucleotide => CO2 + Nicotinamide adenine dinucleotide - reduced + Pyruvate  (cytosol)
   Genes: HMPREF1085_RS09060

89. Methylmalonyl-CoA decarboxylase, EC 4.1.1.9
   H+ + (S)-Methylmalonyl-CoA => CO2 + Propanoyl-CoA  (cytosol)

90. D-mannonate hydrolyase, EC 4.2.1.8
   D-Mannonate => 2-Dehydro-3-deoxy-D-gluconate + H2O  (cytosol)
   Genes: HMPREF1085_RS24225 or uxuA

91. Maltose trehalose isomerase, EC 5.4.99.16
   Trehalose <=> Maltose  (cytosol)
   Genes: HMPREF1085_RS10370

92. Amylomaltase (maltotriose), EC 2.4.1.25
   Maltose + Maltotriose => D-Glucose + Maltotetraose  (cytosol)
   Genes: malQ

93. Amylomaltase (maltotetraose), EC 2.4.1.25
   Maltose + Maltotetraose => D-Glucose + Maltopentaose  (cytosol)
   Genes: malQ

94. Amylomaltase (maltopentaose), EC 2.4.1.25
   Maltose + Maltopentaose => D-Glucose + Maltohexaose  (cytosol)
   Genes: malQ

95. Amylomaltase (maltohexaose), EC 2.4.1.25
   Maltose + Maltohexaose => D-Glucose + Maltoheptaose  (cytosol)
   Genes: malQ

96. Maltodextrin glucosidase (maltoheptaose), EC 3.2.1.20
   H2O + Maltoheptaose => D-Glucose + Maltohexaose  (cytosol)
   Genes: HMPREF1085_RS14765 or HMPREF1085_RS19930 or HMPREF1085_RS21780

97. Maltodextrin glucosidase (maltohexaose), EC 3.2.1.20
   H2O + Maltohexaose => D-Glucose + Maltopentaose  (cytosol)
   Genes: HMPREF1085_RS14765 or HMPREF1085_RS19930 or HMPREF1085_RS21780

98. Maltodextrin glucosidase (maltopentaose), EC 3.2.1.74
   H2O + Maltopentaose => D-Glucose + Maltotetraose  (cytosol)
   Genes: HMPREF1085_RS14765 or HMPREF1085_RS19930 or HMPREF1085_RS21780

99. Maltodextrin glucosidase (maltotetraose)
   H2O + Maltotetraose => D-Glucose + Maltotriose  (cytosol)
   Genes: HMPREF1085_RS14765 or HMPREF1085_RS19930 or HMPREF1085_RS21780

100. Maltodextrin glucosidase (maltotriose), EC 3.2.1.20
   H2O + Maltotriose => D-Glucose + Maltose  (cytosol)
   Genes: HMPREF1085_RS14765 or HMPREF1085_RS19930 or HMPREF1085_RS21780

101. Maltodextrin phosphorylase (maltopentaose), EC 2.4.1.1
   Maltopentaose + Phosphate <=> D-Glucose 1-phosphate + Maltotetraose  (cytosol)
   Genes: HMPREF1085_RS24255

102. Maltodextrin phosphorylase (maltohexaose), EC 2.4.1.1
   Maltohexaose + Phosphate <=> D-Glucose 1-phosphate + Maltopentaose  (cytosol)
   Genes: HMPREF1085_RS24255

103. Maltodextrin phosphorylase (maltoheptaose), EC 2.4.1.1
   Maltoheptaose + Phosphate <=> D-Glucose 1-phosphate + Maltohexaose  (cytosol)
   Genes: HMPREF1085_RS24255

104. 2-Oxobutanoate formate lyase, EC 2.3.1.54
   2-Oxobutanoate + Coenzyme A => Formate + Propanoyl-CoA  (cytosol)
   Genes: (HMPREF1085_RS18590 and HMPREF1085_RS18595) or (pflB and pflA)

105. Phenylacetate-CoA ligase, EC 6.2.1.30
   ATP + Coenzyme A + Phenylacetic acid => AMP + Phenylacetyl-CoA + Diphosphate  (cytosol)
   Genes: HMPREF1085_RS14660 or HMPREF1085_RS17795 or HMPREF1085_RS05790

106. Phosphoglycolate phosphatase, EC 3.1.3.18
   2-Phosphoglycolate + H2O => Glycolate + Phosphate  (cytosol)
   Genes: HMPREF1085_RS02390 or HMPREF1085_RS02320 or HMPREF1085_RS08590 or HMPREF1085_RS09350 or HMPREF1085_RS28910

107. Phosphomannomutase, EC 5.4.2.8
   D-Mannose 1-phosphate <=> D-Mannose 6-phosphate  (cytosol)
   Genes: HMPREF1085_RS17565 or HMPREF1085_RS21095 or HMPREF1085_RS23825

108. Mannose 6-phosphate phosphatase
   H2O + D-Mannose 6-phosphate => D-Mannose + Phosphate  (cytosol)
   Genes: HMPREF1085_RS12200

109. Hexokinase (D-mannose:ATP), EC 2.7.1.7
   ATP + D-Mannose => ADP + H+ + D-Mannose 6-phosphate  (cytosol)

110. L-rhamnose isomerase, EC 5.3.1.14
   L-Rhamnose <=> L-Rhamnulose  (cytosol)
   Genes: HMPREF1085_RS09030

111. Rhamnulokinase, EC 2.7.1.5
   ATP + L-Rhamnulose => ADP + H+ + L-Rhamnulose 1-phosphate  (cytosol)
   Genes: rhaB or WP_002576675.1 or HMPREF1085_RS18795

112. Sucrose hydrolyzing enzyme, EC 3.2.1.48
   H2O + Sucrose => D-Fructose + D-Glucose  (cytosol)
   Genes: HMPREF1085_RS04285 or HMPREF1085_RS07980 or HMPREF1085_RS14765 or HMPREF1085_RS25655

113. L(+)-tartrate dehydratase, EC 4.2.1.32
   L-tartrate => H2O + Oxaloacetate  (cytosol)
   Genes: (ttdA and ttdB) or (ttdB and WP_024726335.1)

114. Trehalose-6-phosphate hydrolase, EC 3.2.1.93
   H2O + Alpha,alpha'-Trehalose 6-phosphate => D-Glucose 6-phosphate + D-Glucose  (cytosol)
   Genes: treC

115. UDP-N-acetyl-D-glucosamine pyrophosphohydrolase (periplasm), EC 3.6.1.45
   H2O + UDP-N-acetyl-D-glucosamine => N-Acetyl-D-glucosamine 1-phosphate + 2 H+ + UMP  (periplasm)
   Genes: HMPREF1085_RS20630

116. N-acetyl-D-glucosamine 1-phosphatase (periplasm), EC 3.1.3.10
   N-Acetyl-D-glucosamine 1-phosphate + H2O => N-Acetyl-D-glucosamine + Phosphate  (periplasm)

117. UDPglucose 4-epimerase, EC 5.1.3.2
   UDPglucose <=> UDPgalactose  (cytosol)
   Genes: HMPREF1085_RS04485 or HMPREF1085_RS04585 or galE

118. Uridine hydrolase, EC 3.2.2.3
   H2O + Uridine => D-Ribose + Uracil  (cytosol)
   Genes: HMPREF1085_RS17970 or HMPREF1085_RS19400 or HMPREF1085_RS21300

119. Xylose isomerase, EC 5.3.1.5
   D-Xylose <=> D-Xylulose  (cytosol)
   Genes: HMPREF1085_RS09655

120. Xylulokinase, EC 2.7.1.17
   ATP + D-Xylulose => ADP + H+ + D-Xylulose 5-phosphate  (cytosol)
   Genes: xylB or HMPREF1085_RS03160 or xylB

Genes: HMPREF1085_RS01610, HMPREF1085_RS12640, murQ, HMPREF1085_RS03945, HMPREF1085_RS17970, nagA, HMPREF1085_RS26640, adhE, HMPREF1085_RS23020, HMPREF1085_RS07810, HMPREF1085_RS07820, HMPREF1085_RS25435, HMPREF1085_RS24805, WP_038280753.1, malQ, HMPREF1085_RS23560, HMPREF1085_RS24380, hprK, WP_024725597.1, araA, HMPREF1085_RS21325, HMPREF1085_RS00735, HMPREF1085_RS08175, HMPREF1085_RS08310, HMPREF1085_RS09380, HMPREF1085_RS10750, HMPREF1085_RS14030, HMPREF1085_RS24720, HMPREF1085_RS27910, HMPREF1085_RS19400, HMPREF1085_RS21300, HMPREF1085_RS08270, dhaM, dhaK, dhaL, ptsP, HMPREF1085_RS18960, HMPREF1085_RS04110, HMPREF1085_RS28970, rbsK, HMPREF1085_RS12675, deoC, HMPREF1085_RS12200, WP_002574354.1, HMPREF1085_RS18790, HMPREF1085_RS03215, HMPREF1085_RS15275, HMPREF1085_RS18565, HMPREF1085_RS21590, HMPREF1085_RS04285, HMPREF1085_RS07980, HMPREF1085_RS14355, pfkB, HMPREF1085_RS23130, HMPREF1085_RS23185, HMPREF1085_RS15015, HMPREF1085_RS23190, HMPREF1085_RS05065, nagB, HMPREF1085_RS21815, HMPREF1085_RS08655, HMPREF1085_RS07420, HMPREF1085_RS10540, HMPREF1085_RS19930, HMPREF1085_RS21450, HMPREF1085_RS21780, HMPREF1085_RS22070, HMPREF1085_RS10085, HMPREF1085_RS15945, HMPREF1085_RS22250, glpK, HMPREF1085_RS27280, uxaC, HMPREF1085_RS00025, HMPREF1085_RS01265, HMPREF1085_RS05205, HMPREF1085_RS09650, HMPREF1085_RS14100, HMPREF1085_RS13255, WP_002577097.1, HMPREF1085_RS25415, HMPREF1085_RS04525, HMPREF1085_RS09485, HMPREF1085_RS19020, HMPREF1085_RS23540, HMPREF1085_RS01685, WP_002574809.1, HMPREF1085_RS25860, fucO, HMPREF1085_RS09030, HMPREF1085_RS09060, HMPREF1085_RS11940, HMPREF1085_RS23825, HMPREF1085_RS28705, HMPREF1085_RS07960, HMPREF1085_RS06170, HMPREF1085_RS08155, HMPREF1085_RS08160, HMPREF1085_RS14765, HMPREF1085_RS24255, HMPREF1085_RS24225, uxuA, HMPREF1085_RS10370, HMPREF1085_RS18590, HMPREF1085_RS18595, pflB, pflA, HMPREF1085_RS14660, HMPREF1085_RS17795, HMPREF1085_RS05790, pfkA, HMPREF1085_RS15930, HMPREF1085_RS02390, HMPREF1085_RS02320, HMPREF1085_RS08590, HMPREF1085_RS09350, HMPREF1085_RS28910, HMPREF1085_RS05320, gpmI, HMPREF1085_RS15000, HMPREF1085_RS21095, glmM, HMPREF1085_RS17565, HMPREF1085_RS06460, HMPREF1085_RS26880, pta, HMPREF1085_RS19650, HMPREF1085_RS10680, xylB, HMPREF1085_RS10675, HMPREF1085_RS16105, HMPREF1085_RS17845, rhaB, WP_002576675.1, HMPREF1085_RS18795, rhaD, HMPREF1085_RS25655, HMPREF1085_RS17470, ttdA, ttdB, WP_024726335.1, treC, HMPREF1085_RS13190, garR, HMPREF1085_RS20630, HMPREF1085_RS04485, HMPREF1085_RS04585, galE, allD, HMPREF1085_RS09655, HMPREF1085_RS03160

Subsystem: Alternate Carbon Metabolism